Caprolactam degradation in Oceanithermus profundus (strain DSM 14977 / NBRC 100410 / VKM B-2274 / 506)
Subsystem of Path2Models BMID000000140417, a genome-scale metabolic model of Oceanithermus profundus (strain DSM 14977 / NBRC 100410 / VKM B-2274 / 506). It holds 1 reaction and 3 genes.
The model assigns no subsystems; reactions are grouped by the KEGG pathway of their KEGG reaction, so a group may be only a fragment of its pathway. Arrows are two-way because the pipeline did not curate directions.

- H(+) + NADH(2-) + 3-oxoadipyl-CoA(5-) <-> 3-hydroxyadipyl-CoA + NAD(+) in the intracellular. (S)-3-hydroxyacyl-CoA:NAD+ oxidoreductase (EC 1.1.1.157, 1.1.1.35), encoded by Ocepr_0868 or MetaCyc_GH5I_883_MONOMER or MetaCyc_GH5I_949_MONOMER.